Pathway: Biosynthesis of secondary metabolites - Aerococcus urinae
KEGG pathway aun01110
Organism: Aerococcus urinae (Prokaryotes > Bacteria > Bacilli > Aerococcus)
Derived from the reference map by orthology, which does not show that the pathway is active here.
Only part of this genome's gene assignments is listed here.
Class: Pathway map

Threonine biosynthesis, aspartate => homoserine => threonine (module M00018, complete in this genome)
Step 1: L-Aspartate <=> 4-Phospho-L-aspartate. ATP + L-Aspartate <=> ADP + 4-Phospho-L-aspartate (R00480, EC 2.7.2.4). Catalysed by aspartate kinase: AWM73_03850.
Step 2: 4-Phospho-L-aspartate <=> L-Aspartate 4-semialdehyde. L-Aspartate 4-semialdehyde + Orthophosphate + NADP+ <=> 4-Phospho-L-aspartate + NADPH + H+ (R02291, EC 1.2.1.11). Catalysed by aspartate-semialdehyde dehydrogenase: AWM73_02075.
Step 3: L-Aspartate 4-semialdehyde <=> L-Homoserine. L-Homoserine + NAD+ <=> L-Aspartate 4-semialdehyde + NADH + H+ (R01773, EC 1.1.1.3). Catalysed by homoserine dehydrogenase: AWM73_02740. Alternatively: L-Homoserine + NADP+ <=> L-Aspartate 4-semialdehyde + NADPH + H+ (R01775, EC 1.1.1.3). Catalysed by homoserine dehydrogenase: AWM73_02740.
Step 4: L-Homoserine <=> O-Phospho-L-homoserine. ATP + L-Homoserine <=> ADP + O-Phospho-L-homoserine (R01771, EC 2.7.1.39). Catalysed by homoserine kinase: AWM73_02745.
Step 5: O-Phospho-L-homoserine <=> L-Threonine. O-Phospho-L-homoserine + H2O <=> L-Threonine + Orthophosphate (R01466, EC 4.2.3.1). Catalysed by threonine synthase: AWM73_01915.

C10-C20 isoprenoid biosynthesis, bacteria (module M00364, complete in this genome)
Step 1: Dimethylallyl diphosphate + Isopentenyl diphosphate <=> Geranyl diphosphate. Dimethylallyl diphosphate + Isopentenyl diphosphate <=> Diphosphate + Geranyl diphosphate (R01658, EC 2.5.1.1). Catalysed by geranylgeranyl diphosphate synthase, type II: AWM73_05480.
Step 2: Geranyl diphosphate + Isopentenyl diphosphate <=> trans,trans-Farnesyl diphosphate. Geranyl diphosphate + Isopentenyl diphosphate <=> Diphosphate + trans,trans-Farnesyl diphosphate (R02003, EC 2.5.1.10). Catalysed by geranylgeranyl diphosphate synthase, type II: AWM73_05480.
Step 3: trans,trans-Farnesyl diphosphate + Isopentenyl diphosphate <=> Geranylgeranyl diphosphate. trans,trans-Farnesyl diphosphate + Isopentenyl diphosphate <=> Diphosphate + Geranylgeranyl diphosphate (R02061, EC 2.5.1.29). Catalysed by geranylgeranyl diphosphate synthase, type II: AWM73_05480.

Cysteine biosynthesis, serine => cysteine (module M00021, complete in this genome)
Step 1: L-Serine <=> O-Acetyl-L-serine. L-Serine + Acetyl-CoA <=> O-Acetyl-L-serine + CoA (R00586, EC 2.3.1.30). Catalysed by serine O-acetyltransferase: AWM73_05770.
Step 2: O-Acetyl-L-serine + Hydrogen sulfide <=> L-Cysteine. O-Acetyl-L-serine + Hydrogen sulfide <=> L-Cysteine + Acetate (R00897, EC 2.5.1.47). Catalysed by cysteine synthase: AWM73_05765, AWM73_07025.

Lysine biosynthesis, DAP aminotransferase pathway, aspartate => lysine (module M00527, partly present)
Step 1: L-Aspartate <=> 4-Phospho-L-aspartate. Reaction R00480 (AWM73_03850), as in step 1 of module M00018.
Step 2: 4-Phospho-L-aspartate <=> L-Aspartate 4-semialdehyde. Reaction R02291 (AWM73_02075), as in step 2 of module M00018.
Step 3: L-Aspartate 4-semialdehyde <=> (2S,4S)-4-Hydroxy-2,3,4,5-tetrahydrodipicolinate. L-Aspartate 4-semialdehyde + Pyruvate <=> (2S,4S)-4-Hydroxy-2,3,4,5-tetrahydrodipicolinate + H2O (R10147, EC 4.3.3.7). Catalysed by 4-hydroxy-tetrahydrodipicolinate synthase: AWM73_01780.
Step 4: (2S,4S)-4-Hydroxy-2,3,4,5-tetrahydrodipicolinate <=> 2,3,4,5-Tetrahydrodipicolinate. 2,3,4,5-Tetrahydrodipicolinate + NAD+ + H2O <=> (2S,4S)-4-Hydroxy-2,3,4,5-tetrahydrodipicolinate + NADH + H+ (R04198, EC 1.17.1.8). Catalysed by 4-hydroxy-tetrahydrodipicolinate reductase: AWM73_03265. Alternatively: 2,3,4,5-Tetrahydrodipicolinate + NADP+ + H2O <=> (2S,4S)-4-Hydroxy-2,3,4,5-tetrahydrodipicolinate + NADPH + H+ (R04199, EC 1.17.1.8). Catalysed by 4-hydroxy-tetrahydrodipicolinate reductase: AWM73_03265.
Step 5: 2,3,4,5-Tetrahydrodipicolinate <=> LL-2,6-Diaminoheptanedioate. Reaction R07613.
Step 6: LL-2,6-Diaminoheptanedioate <=> meso-2,6-Diaminoheptanedioate. Reaction R02735.
Step 7: meso-2,6-Diaminoheptanedioate <=> L-Lysine. meso-2,6-Diaminoheptanedioate <=> L-Lysine + CO2 (R00451, EC 4.1.1.20). Catalysed by diaminopimelate decarboxylase: AWM73_03610.

C5 isoprenoid biosynthesis, mevalonate pathway (module M00095, partly present)
Step 1: Acetyl-CoA <=> Acetoacetyl-CoA. 2 Acetyl-CoA <=> CoA + Acetoacetyl-CoA (R00238, EC 2.3.1.9). Catalysed by acetyl-CoA C-acetyltransferase: AWM73_04105.
Step 2: Acetoacetyl-CoA + Acetyl-CoA <=> (S)-3-Hydroxy-3-methylglutaryl-CoA. (S)-3-Hydroxy-3-methylglutaryl-CoA + CoA <=> Acetyl-CoA + H2O + Acetoacetyl-CoA (R01978, EC 2.3.3.10). Catalysed by hydroxymethylglutaryl-CoA synthase: AWM73_01855.
Step 3: (S)-3-Hydroxy-3-methylglutaryl-CoA <=> (R)-Mevalonate. Reaction R02082.
Step 4: (R)-Mevalonate <=> (R)-5-Phosphomevalonate. ATP + (R)-Mevalonate <=> ADP + (R)-5-Phosphomevalonate (R02245, EC 2.7.1.36). Catalysed by mevalonate kinase: AWM73_05745.
Step 5: (R)-5-Phosphomevalonate <=> (R)-5-Diphosphomevalonate. ATP + (R)-5-Phosphomevalonate <=> ADP + (R)-5-Diphosphomevalonate (R03245, EC 2.7.4.2). Catalysed by phosphomevalonate kinase: AWM73_05755.
Step 6: (R)-5-Diphosphomevalonate <=> Isopentenyl diphosphate. ATP + (R)-5-Diphosphomevalonate <=> ADP + Orthophosphate + Isopentenyl diphosphate + CO2 (R01121, EC 4.1.1.33). Catalysed by diphosphomevalonate decarboxylase: AWM73_05750.
Step 7: Isopentenyl diphosphate <=> Dimethylallyl diphosphate (R01123, EC 5.3.3.2). Catalysed by isopentenyl-diphosphate Delta-isomerase: AWM73_05760.

Ornithine-ammonia cycle (module M00978, partly present)
Step 1: Ammonia <=> L-Glutamine. ATP + L-Glutamate + Ammonia <=> ADP + Orthophosphate + L-Glutamine (R00253, EC 6.3.1.2). Catalysed by glutamine synthetase: AWM73_01515.
Step 2: L-Glutamine <=> Carbamoyl phosphate. 2 ATP + L-Glutamine + HCO3- + H2O <=> 2 ADP + Orthophosphate + L-Glutamate + Carbamoyl phosphate (R00575, EC 6.3.5.5). Catalysed by carbamoyl-phosphate synthase large subunit: AWM73_03885; carbamoyl-phosphate synthase small subunit: AWM73_03880.
Step 3: Carbamoyl phosphate <=> L-Citrulline. Carbamoyl phosphate + L-Ornithine <=> Orthophosphate + L-Citrulline (R01398, EC 2.1.3.3). Catalysed by ornithine carbamoyltransferase: AWM73_01200.
Step 4: L-Citrulline <=> N-(L-Arginino)succinate. ATP + L-Citrulline + L-Aspartate <=> AMP + Diphosphate + N-(L-Arginino)succinate (R01954, EC 6.3.4.5). Catalysed by argininosuccinate synthase: AWM73_08980.
Step 5: N-(L-Arginino)succinate <=> L-Arginine. N-(L-Arginino)succinate <=> Fumarate + L-Arginine (R01086, EC 4.3.2.1). Catalysed by argininosuccinate lyase: AWM73_00955.
Step 6: L-Arginine <=> CO2 + Ammonia. Reaction R13308.

Tryptophan biosynthesis, chorismate => tryptophan (module M00023, partly present)
Step 1: Chorismate <=> Anthranilate. Reaction R00985 or R00986.
Step 2: Anthranilate <=> N-(5-Phospho-D-ribosyl)anthranilate. N-(5-Phospho-D-ribosyl)anthranilate + Diphosphate <=> Anthranilate + 5-Phospho-alpha-D-ribose 1-diphosphate (R01073, EC 2.4.2.18). Catalysed by anthranilate phosphoribosyltransferase: AWM73_00635.
Step 3: N-(5-Phospho-D-ribosyl)anthranilate <=> 1-(2-Carboxyphenylamino)-1-deoxy-D-ribulose 5-phosphate (R03509, EC 5.3.1.24). Catalysed by phosphoribosylanthranilate isomerase: AWM73_00625.
Step 4: 1-(2-Carboxyphenylamino)-1-deoxy-D-ribulose 5-phosphate <=> Indoleglycerol phosphate. 1-(2-Carboxyphenylamino)-1-deoxy-D-ribulose 5-phosphate <=> Indoleglycerol phosphate + CO2 + H2O (R03508, EC 4.1.1.48). Catalysed by indole-3-glycerol phosphate synthase: AWM73_00630.
Step 5: Indoleglycerol phosphate <=> L-Tryptophan. L-Serine + Indoleglycerol phosphate <=> L-Tryptophan + D-Glyceraldehyde 3-phosphate + H2O (R02722, EC 4.2.1.20). Catalysed by tryptophan synthase alpha chain: AWM73_00615; tryptophan synthase beta chain: AWM73_00620, AWM73_08975.

Trehalose biosynthesis, D-glucose-1P => trehalose (module M00565, partly present)
Step 1: D-Glucose 1-phosphate <=> ADP-glucose. ATP + D-Glucose 1-phosphate <=> Diphosphate + ADP-glucose (R00948, EC 2.7.7.27). Catalysed by glucose-1-phosphate adenylyltransferase: glgC (AWM73_03970), AWM73_03975.
Step 2: ADP-glucose <=> Amylose. ADP-glucose + Amylose <=> ADP + Amylose (R02421, EC 2.4.1.21). Catalysed by starch synthase: AWM73_03980.
Step 3: Amylose <=> Starch (R02110, EC 2.4.1.18). Catalysed by 1,4-alpha-glucan branching enzyme: AWM73_03965.
Step 4: Starch <=> Maltodextrin. Reaction R11261.
Step 5: Maltodextrin <=> 1-alpha-D-[(1->4)-alpha-D-Glucosyl](n-1)-alpha-D-glucopyranoside. Reaction R01824.
Step 6: 1-alpha-D-[(1->4)-alpha-D-Glucosyl](n-1)-alpha-D-glucopyranoside <=> alpha,alpha-Trehalose. Reaction R11256.

Further reactions
(S)-3-Hydroxy-3-methylglutaryl-CoA <=> (R)-Mevalonate. (R)-Mevalonate + CoA + 2 NAD+ <=> (S)-3-Hydroxy-3-methylglutaryl-CoA + 2 NADH + 2 H+ (R02081, EC 1.1.1.88). Catalysed by hydroxymethylglutaryl-CoA reductase: AWM73_01860.
3-Methyl-2-oxobutanoic acid <=> L-Valine. L-Valine + 2-Oxoglutarate <=> 3-Methyl-2-oxobutanoic acid + L-Glutamate (R01214, EC 2.6.1.42). Catalysed by branched-chain amino acid aminotransferase: AWM73_08440.
(S)-3-Methyl-2-oxopentanoic acid <=> L-Isoleucine. L-Isoleucine + 2-Oxoglutarate <=> (S)-3-Methyl-2-oxopentanoic acid + L-Glutamate (R02199, EC 2.6.1.42). Catalysed by branched-chain amino acid aminotransferase: AWM73_08440.
Porphobilinogen <=> Hydroxymethylbilane. 4 Porphobilinogen + H2O <=> Hydroxymethylbilane + 4 Ammonia (R00084, EC 2.5.1.61). Catalysed by hydroxymethylbilane synthase: AWM73_01360.
Glycine <=> L-Serine. 5,10-Methylenetetrahydrofolate + Glycine + H2O <=> Tetrahydrofolate + L-Serine (R00945, EC 2.1.2.1). Catalysed by glycine hydroxymethyltransferase: glyA (AWM73_03670).
Glycine <=> Ammonia. Glycine + Tetrahydrofolate + NAD+ <=> 5,10-Methylenetetrahydrofolate + Ammonia + CO2 + NADH + H+ (R01221, EC 1.4.1.27). Catalysed by dihydrolipoyl dehydrogenase: AWM73_01945, AWM73_02335, AWM73_08790.
Riboflavin <=> FMN. ATP + Riboflavin <=> ADP + FMN (R00549, EC 2.7.1.26). Catalysed by riboflavin kinase / FMN adenylyltransferase: AWM73_04240.
FMN <=> FAD. ATP + FMN <=> Diphosphate + FAD (R00161, EC 2.7.7.2). Catalysed by riboflavin kinase / FMN adenylyltransferase: AWM73_04240.
4-(Cytidine 5'-diphospho)-2-C-methyl-D-erythritol <=> 2-Phospho-4-(cytidine 5'-diphospho)-2-C-methyl-D-erythritol. 4-(Cytidine 5'-diphospho)-2-C-methyl-D-erythritol + ATP <=> 2-Phospho-4-(cytidine 5'-diphospho)-2-C-methyl-D-erythritol + ADP (R05634, EC 2.7.1.148). Catalysed by 4-diphosphocytidyl-2-C-methyl-D-erythritol kinase: AWM73_01575.
Uroporphyrinogen III <=> Precorrin 2. 2 S-Adenosyl-L-methionine + Uroporphyrinogen III <=> 2 S-Adenosyl-L-homocysteine + Precorrin 2 (R03194, EC 2.1.1.107). Catalysed by uroporphyrin-III C-methyltransferase: AWM73_01330.
Precorrin 2 <=> Sirohydrochlorin. Precorrin 2 + NAD+ <=> Sirohydrochlorin + NADH + H+ (R03947, EC 1.3.1.76). Catalysed by precorrin-2 dehydrogenase: AWM73_01355.
Indoleglycerol phosphate <=> Indole. Indoleglycerol phosphate <=> Indole + D-Glyceraldehyde 3-phosphate (R02340, EC 4.2.1.20). Catalysed by tryptophan synthase alpha chain: AWM73_00615; tryptophan synthase beta chain: AWM73_00620, AWM73_08975.
L-Methionine <=> S-Adenosyl-L-methionine. Orthophosphate + Diphosphate + S-Adenosyl-L-methionine <=> ATP + L-Methionine + H2O (R00177, EC 2.5.1.6). Catalysed by S-adenosylmethionine synthetase: AWM73_01795.
3-Dehydroquinate <=> 3-Dehydroshikimate. 3-Dehydroquinate <=> 3-Dehydroshikimate + H2O (R03084, EC 4.2.1.10). Catalysed by 3-dehydroquinate dehydratase I: AWM73_08045.
2-Dehydropantoate <=> (R)-Pantoate. (R)-Pantoate + NADP+ <=> 2-Dehydropantoate + NADPH + H+ (R02472, EC 1.1.1.169). Catalysed by 2-dehydropantoate 2-reductase: AWM73_07355.
trans,trans-Farnesyl diphosphate <=> di-trans,poly-cis-Undecaprenyl diphosphate. trans,trans-Farnesyl diphosphate + 8 Isopentenyl diphosphate <=> di-trans,poly-cis-Undecaprenyl diphosphate + 8 Diphosphate (R06447, EC 2.5.1.31). Catalysed by undecaprenyl diphosphate synthase: AWM73_04145.
Acyl-carrier protein + Malonyl-CoA <=> Malonyl-[acyl-carrier protein]. Malonyl-CoA + Acyl-carrier protein <=> CoA + Malonyl-[acyl-carrier protein] (R01626, EC 2.3.1.39). Catalysed by [acyl-carrier-protein] S-malonyltransferase: AWM73_04865.
Acetyl-CoA <=> Malonyl-CoA. ATP + Acetyl-CoA + HCO3- <=> ADP + Orthophosphate + Malonyl-CoA (R00742, EC 6.4.1.2). Catalysed by acetyl-CoA carboxylase, biotin carboxylase subunit: AWM73_04840; acetyl-CoA carboxylase carboxyl transferase subunit alpha: AWM73_04830; acetyl-CoA carboxylase carboxyl transferase subunit beta: AWM73_04835.
Acetaldehyde <=> Acetate. Acetaldehyde + NAD+ + H2O <=> Acetate + NADH + H+ (R00710, EC 1.2.1.3). Catalysed by aldehyde dehydrogenase (NAD+): AWM73_00945, AWM73_04225.
Malonyl-CoA <=> Dodecanoyl-[acyl-carrier protein]. Malonyl-CoA + Acetyl-CoA <=> Dodecanoyl-[acyl-carrier protein] (R11671). Catalysed by 3-oxoacyl-[acyl-carrier protein] reductase: AWM73_02440, AWM73_04090, AWM73_04860, AWM73_07955; [acyl-carrier-protein] S-malonyltransferase: AWM73_04865.
Pyruvate <=> Phosphoenolpyruvate. ATP + Pyruvate <=> ADP + Phosphoenolpyruvate (R00200, EC 2.7.1.40). Catalysed by pyruvate kinase: AWM73_03155.
Pyruvate <=> Acetyl-CoA. Pyruvate + CoA + NAD+ <=> Acetyl-CoA + CO2 + NADH + H+ (R00209, EC 1.2.1.104). Catalysed by pyruvate dehydrogenase E1 component subunit alpha: AWM73_01930; pyruvate dehydrogenase E1 component subunit beta: AWM73_01935; dihydrolipoyl dehydrogenase: AWM73_01945, AWM73_02335, AWM73_08790; pyruvate dehydrogenase E2 component (dihydrolipoyllysine-residue acetyltransferase): AWM73_01940, AWM73_02350.
Dimethylallyl diphosphate <=> tRNA containing 6-isopentenyladenosine. Dimethylallyl diphosphate + tRNA adenine <=> Diphosphate + tRNA containing 6-isopentenyladenosine (R01122, EC 2.5.1.75). Catalysed by tRNA dimethylallyltransferase: AWM73_05465.
2-Oxoglutarate <=> Succinyl-CoA. 2-Oxoglutarate + CoA + NAD+ <=> Succinyl-CoA + CO2 + NADH + H+ (R08549, EC 1.2.1.105). Catalysed by dihydrolipoyl dehydrogenase: AWM73_01945, AWM73_02335, AWM73_08790.
L-Glutamate <=> L-Glutamyl 5-phosphate. ATP + L-Glutamate <=> ADP + L-Glutamyl 5-phosphate (R00239, EC 2.7.2.11). Catalysed by glutamate 5-kinase: AWM73_01750.
3-Phospho-D-glycerate <=> 3-Phospho-D-glyceroyl phosphate. ATP + 3-Phospho-D-glycerate <=> ADP + 3-Phospho-D-glyceroyl phosphate (R01512, EC 2.7.2.3). Catalysed by phosphoglycerate kinase: AWM73_03510.
3-Phospho-D-glycerate <=> 3-Phosphonooxypyruvate. 3-Phospho-D-glycerate + NAD+ <=> 3-Phosphonooxypyruvate + NADH + H+ (R01513, EC 1.1.1.95). Catalysed by D-3-phosphoglycerate dehydrogenase / 2-oxoglutarate reductase: AWM73_03545.
O-Phospho-L-serine <=> 3-Phosphonooxypyruvate. O-Phospho-L-serine + 2-Oxoglutarate <=> 3-Phosphonooxypyruvate + L-Glutamate (R04173, EC 2.6.1.52). Catalysed by phosphoserine aminotransferase: AWM73_03540.
L-Cystathionine <=> L-Homocysteine. L-Cystathionine + H2O <=> L-Homocysteine + Ammonia + Pyruvate (R01286, EC 4.4.1.13). Catalysed by cysteine-S-conjugate beta-lyase: AWM73_08400.
2-Oxo-5-methylthiopentanoic acid <=> Homomethionine. 2-Oxo-5-methylthiopentanoic acid + L-Amino acid <=> Homomethionine + 2-Oxo acid (R08622, EC 2.6.1.-). Catalysed by branched-chain amino acid aminotransferase: AWM73_08440.
L-Homocysteine <=> L-Methionine. 5-Methyltetrahydropteroyltri-L-glutamate + L-Homocysteine <=> Tetrahydropteroyltri-L-glutamate + L-Methionine (R04405, EC 2.1.1.14). Catalysed by 5-methyltetrahydropteroyltriglutamate--homocysteine methyltransferase: AWM73_00685, AWM73_01235.
2-Phospho-D-glycerate <=> Phosphoenolpyruvate. 2-Phospho-D-glycerate <=> Phosphoenolpyruvate + H2O (R00658, EC 4.2.1.11). Catalysed by enolase 1/2/3: eno (AWM73_03520).
2-Phospho-D-glycerate <=> 3-Phospho-D-glycerate (R01518, EC 5.4.2.11). Catalysed by 2,3-bisphosphoglycerate-dependent phosphoglycerate mutase: gpmA (AWM73_05955), gpmA (AWM73_05960).
Ammonia <=> Carbamoyl phosphate. ATP + Ammonia + HCO3- <=> ADP + Carbamoyl phosphate + H2O (R00150, EC 2.7.2.2). Catalysed by carbamate kinase: AWM73_01225.
Ammonia <=> L-Glutamine. L-Glutamine + H2O <=> L-Glutamate + Ammonia (R00256, EC 3.5.1.2, 6.3.5.5). Catalysed by carbamoyl-phosphate synthase large subunit: AWM73_03885; carbamoyl-phosphate synthase small subunit: AWM73_03880; phosphoribosylformylglycinamidine synthase subunit PurQ / glutaminase: AWM73_05075.
L-Proline <=> (S)-1-Pyrroline-5-carboxylate. L-Proline + NAD+ <=> (S)-1-Pyrroline-5-carboxylate + NADH + H+ (R01248, EC 1.5.1.2). Catalysed by pyrroline-5-carboxylate reductase: AWM73_06590.
L-Proline <=> (S)-1-Pyrroline-5-carboxylate. L-Proline + NADP+ <=> (S)-1-Pyrroline-5-carboxylate + NADPH + H+ (R01251, EC 1.5.1.2). Catalysed by pyrroline-5-carboxylate reductase: AWM73_06590.
ATP + Glycerol <=> ADP + sn-Glycerol 3-phosphate (R00847, EC 2.7.1.30). Catalysed by glycerol kinase: glpK (AWM73_04980).
Links D-Glyceraldehyde and D-Glycerate. D-Glyceraldehyde + NAD+ + H2O <=> D-Glycerate + NADH + H+ (R01752, EC 1.2.1.3). Catalysed by aldehyde dehydrogenase (NAD+): AWM73_00945, AWM73_04225.
Phosphatidate <=> CDP-diacylglycerol. CTP + Phosphatidate <=> Diphosphate + CDP-diacylglycerol (R01799, EC 2.7.7.41). Catalysed by phosphatidate cytidylyltransferase: AWM73_04150.
Phosphatidate <=> 1-Acyl-sn-glycerol 3-phosphate. Phosphatidate + CoA <=> 1-Acyl-sn-glycerol 3-phosphate + Acyl-CoA (R02241, EC 2.3.1.51). Catalysed by 1-acyl-sn-glycerol-3-phosphate acyltransferase: AWM73_04040.
L-Glutamate 5-semialdehyde <=> L-Glutamyl 5-phosphate. L-Glutamate 5-semialdehyde + Orthophosphate + NADP+ <=> L-Glutamyl 5-phosphate + NADPH + H+ (R03313, EC 1.2.1.41). Catalysed by glutamate-5-semialdehyde dehydrogenase: proA (AWM73_01745).
sn-Glycerol 3-phosphate <=> Glycerone phosphate. sn-Glycerol 3-phosphate + NAD+ <=> Glycerone phosphate + NADH + H+ (R00842, EC 1.1.1.94). Catalysed by glycerol-3-phosphate dehydrogenase (NAD(P)+): AWM73_07750.
sn-Glycerol 3-phosphate <=> Glycerone phosphate. sn-Glycerol 3-phosphate + NADP+ <=> Glycerone phosphate + NADPH + H+ (R00844, EC 1.1.1.94). Catalysed by glycerol-3-phosphate dehydrogenase (NAD(P)+): AWM73_07750.
sn-Glycerol 3-phosphate <=> Glycerone phosphate. sn-Glycerol 3-phosphate + Oxygen <=> Glycerone phosphate + Hydrogen peroxide (R00846, EC 1.1.3.21). Catalysed by alpha-glycerophosphate oxidase: AWM73_04975.
sn-Glycerol 3-phosphate <=> 1-Acyl-sn-glycerol 3-phosphate. Acyl phosphate + sn-Glycerol 3-phosphate <=> 1-Acyl-sn-glycerol 3-phosphate + Orthophosphate (R12241, EC 2.3.1.275). Catalysed by acyl phosphate:glycerol-3-phosphate acyltransferase: AWM73_04355.
D-Ribulose 5-phosphate <=> D-Xylulose 5-phosphate (R01529, EC 5.1.3.1). Catalysed by ribulose-phosphate 3-epimerase: AWM73_02140, AWM73_07910, AWM73_08005, AWM73_08365.
D-Fructose 6-phosphate <=> D-Fructose 1,6-bisphosphate. ATP + D-Fructose 6-phosphate <=> ADP + D-Fructose 1,6-bisphosphate (R00756, EC 2.7.1.11). Catalysed by 6-phosphofructokinase 1: AWM73_03150.
D-Fructose 1,6-bisphosphate <=> Glycerone phosphate + D-Glyceraldehyde 3-phosphate (R01068, EC 4.1.2.13). Catalysed by fructose-bisphosphate aldolase, class II: AWM73_00665.
D-Glyceraldehyde 3-phosphate <=> Glycerone phosphate (R01015, EC 5.3.1.1). Catalysed by triosephosphate isomerase (TIM): tpiA (AWM73_03515), AWM73_07965.
D-Glyceraldehyde 3-phosphate <=> 3-Phospho-D-glyceroyl phosphate. D-Glyceraldehyde 3-phosphate + Orthophosphate + NAD+ <=> 3-Phospho-D-glyceroyl phosphate + NADH + H+ (R01061, EC 1.2.1.12). Catalysed by glyceraldehyde 3-phosphate dehydrogenase (phosphorylating): AWM73_03505.
D-Glyceraldehyde 3-phosphate + D-Fructose 6-phosphate <=> D-Erythrose 4-phosphate + D-Xylulose 5-phosphate. D-Fructose 6-phosphate + D-Glyceraldehyde 3-phosphate <=> D-Erythrose 4-phosphate + D-Xylulose 5-phosphate (R01067, EC 2.2.1.1). Catalysed by transketolase: AWM73_08325.
D-Glyceraldehyde 3-phosphate + Sedoheptulose 7-phosphate <=> D-Xylulose 5-phosphate + D-Ribose 5-phosphate. Sedoheptulose 7-phosphate + D-Glyceraldehyde 3-phosphate <=> D-Ribose 5-phosphate + D-Xylulose 5-phosphate (R01641, EC 2.2.1.1). Catalysed by transketolase: AWM73_08325.
D-Ribose 5-phosphate <=> 5-Phospho-alpha-D-ribose 1-diphosphate. ATP + D-Ribose 5-phosphate <=> AMP + 5-Phospho-alpha-D-ribose 1-diphosphate (R01049, EC 2.7.6.1). Catalysed by ribose-phosphate pyrophosphokinase: AWM73_07080.
D-Ribose 5-phosphate <=> D-Ribulose 5-phosphate (R01056, EC 5.3.1.6). Catalysed by ribose 5-phosphate isomerase A: AWM73_08345.
D-Glyceraldehyde 3-phosphate + Sedoheptulose 7-phosphate <=> D-Erythrose 4-phosphate + D-Fructose 6-phosphate. Sedoheptulose 7-phosphate + D-Glyceraldehyde 3-phosphate <=> D-Erythrose 4-phosphate + D-Fructose 6-phosphate (R08575, EC 2.2.1.2). Catalysed by transaldolase: AWM73_07905, AWM73_08320.
D-Fructose 6-phosphate <=> D-Fructose 1,6-bisphosphate. D-Fructose 1,6-bisphosphate + H2O <=> D-Fructose 6-phosphate + Orthophosphate (R00762, EC 3.1.3.11). Catalysed by fructose-1,6-bisphosphatase III: AWM73_07850.
2-Oxoadipate <=> Glutaryl-CoA. 2-Oxoadipate + CoA + NAD+ <=> Glutaryl-CoA + CO2 + NADH + H+ (R01933, EC 1.2.1.-). Catalysed by dihydrolipoyl dehydrogenase: AWM73_01945, AWM73_02335, AWM73_08790.
Glutaryl-CoA <=> Crotonoyl-CoA. Glutaryl-CoA + Electron-transferring flavoprotein <=> Crotonoyl-CoA + Reduced electron-transferring flavoprotein + CO2 (R02488, EC 1.3.8.6). Catalysed by glutaryl-CoA dehydrogenase: AWM73_08765.
Indole <=> L-Tryptophan. L-Serine + Indole <=> L-Tryptophan + H2O (R00674, EC 4.2.1.20). Catalysed by tryptophan synthase alpha chain: AWM73_00615; tryptophan synthase beta chain: AWM73_00620, AWM73_08975.
meso-2,6-Diaminoheptanedioate <=> L-2-Amino-6-oxoheptanedioate. meso-2,6-Diaminoheptanedioate + NADP+ + H2O <=> L-2-Amino-6-oxoheptanedioate + Ammonia + NADPH + H+ (R02755, EC 1.4.1.16). Catalysed by diaminopimelate dehydrogenase: AWM73_03615.
(S)-Malate <=> Fumarate. (S)-Malate <=> Fumarate + H2O (R01082, EC 4.2.1.2). Catalysed by fumarate hydratase, class II: AWM73_08380.
D-Glucose 1-phosphate <=> alpha-D-Glucose 6-phosphate (R00959, EC 5.4.2.2). Catalysed by phosphoglucomutase: AWM73_07720.
alpha-D-Glucose 6-phosphate <=> beta-D-Glucose 6-phosphate (R02739, EC 5.3.1.9). Catalysed by glucose-6-phosphate isomerase: pgi (AWM73_03315).
beta-D-Glucose 6-phosphate <=> D-Glucono-1,5-lactone 6-phosphate. beta-D-Glucose 6-phosphate + NADP+ <=> D-Glucono-1,5-lactone 6-phosphate + NADPH + H+ (R02736, EC 1.1.1.363, 1.1.1.49). Catalysed by glucose-6-phosphate 1-dehydrogenase: AWM73_02395.
D-Glucono-1,5-lactone 6-phosphate <=> 6-Phospho-D-gluconate. D-Glucono-1,5-lactone 6-phosphate + H2O <=> 6-Phospho-D-gluconate (R02035, EC 3.1.1.31). Catalysed by 6-phosphogluconolactonase: AWM73_03630.
6-Phospho-D-gluconate <=> D-Ribulose 5-phosphate. 6-Phospho-D-gluconate + NADP+ <=> D-Ribulose 5-phosphate + CO2 + NADPH + H+ (R01528, EC 1.1.1.44). Catalysed by 6-phosphogluconate dehydrogenase: AWM73_02935.
6-Phospho-D-gluconate <=> D-Ribulose 5-phosphate. 6-Phospho-D-gluconate + NAD+ <=> D-Ribulose 5-phosphate + CO2 + NADH + H+ (R10221, EC 1.1.1.343). Catalysed by 6-phosphogluconate dehydrogenase: AWM73_02935.
beta-D-Glucose 6-phosphate <=> D-Glucono-1,5-lactone 6-phosphate. beta-D-Glucose 6-phosphate + NAD+ <=> D-Glucono-1,5-lactone 6-phosphate + NADH + H+ (R10907, EC 1.1.1.363). Catalysed by glucose-6-phosphate 1-dehydrogenase: AWM73_02395.
alpha-D-Glucose 6-phosphate <=> beta-D-Fructose 6-phosphate (R02740, EC 5.3.1.9). Catalysed by glucose-6-phosphate isomerase: pgi.
alpha-D-Glucose 6-phosphate <=> D-Fructose 6-phosphate (R13199, EC 5.3.1.9). Catalysed by glucose-6-phosphate isomerase: pgi.
D-Glucose 1-phosphate <=> D-Glucose 6-phosphate (R08639, EC 5.4.2.2). Catalysed by phosphoglucomutase: AWM73_07720.
D-Glucose 6-phosphate <=> D-Glucose. ATP + D-Glucose <=> ADP + D-Glucose 6-phosphate (R00299, EC 2.7.1.2). Catalysed by glucokinase: AWM73_02450.
D-Glucose 6-phosphate <=> D-Fructose 6-phosphate (R00771, EC 5.3.1.9). Catalysed by glucose-6-phosphate isomerase: pgi.
1D-myo-Inositol 3-phosphate <=> myo-Inositol. 1D-myo-Inositol 3-phosphate + H2O <=> myo-Inositol + Orthophosphate (R01187, EC 3.1.3.25). Catalysed by myo-inositol-1(or 4)-monophosphatase: AWM73_01985, AWM73_04785, AWM73_08295.
Starch <=> D-Glucose 1-phosphate. Starch + Orthophosphate <=> Amylose + D-Glucose 1-phosphate (R02111, EC 2.4.1.1). Catalysed by glycogen phosphorylase: AWM73_01010; 4-alpha-glucanotransferase: AWM73_06220; pullulanase: AWM73_06605.
Starch <=> Maltose + Dextrin. Starch <=> Dextrin + Maltose (R02112, EC 3.2.1.1, 3.2.1.133). Catalysed by alpha-amylase: AWM73_04790; cyclomaltodextrinase / maltogenic alpha-amylase / neopullulanase: AWM73_07620.
Maltodextrin <=> Maltose. Maltodextrin + H2O <=> Maltose (R11262, EC 3.2.1.1, 3.2.1.133). Catalysed by alpha-amylase: AWM73_04790; cyclomaltodextrinase / maltogenic alpha-amylase / neopullulanase: AWM73_07620.
L-Homoserine <=> O-Succinyl-L-homoserine. Succinyl-CoA + L-Homoserine <=> CoA + O-Succinyl-L-homoserine (R01777, EC 2.3.1.46). Catalysed by homoserine O-succinyltransferase/O-acetyltransferase: AWM73_02635.
O-Succinyl-L-homoserine <=> Succinate + L-Cystathionine. O-Succinyl-L-homoserine + L-Cysteine <=> L-Cystathionine + Succinate (R03260, EC 2.5.1.48). Catalysed by cystathionine gamma-synthase: AWM73_00095.
Penicillin <=> Penicilloic acid. Penicillin + H2O <=> Penicilloic acid (R06363, EC 3.5.2.6). Catalysed by beta-lactamase class A: AWM73_06815.
Aminofructose 6-phosphate <=> Iminoerythrose 4-phosphate. Aminofructose 6-phosphate + D-Ribose 5-phosphate <=> Iminoerythrose 4-phosphate + Sedoheptulose 7-phosphate (R06590, EC 2.2.1.1). Catalysed by transketolase: AWM73_08325.
AMP <=> ADP. ATP + AMP <=> 2 ADP (R00127, EC 2.7.4.3). Catalysed by adenylate kinase: AWM73_06870.
IMP <=> 1-(5'-Phosphoribosyl)-5-formamido-4-imidazolecarboxamide. IMP + H2O <=> 1-(5'-Phosphoribosyl)-5-formamido-4-imidazolecarboxamide (R01127, EC 3.5.4.10). Catalysed by phosphoribosylaminoimidazolecarboxamide formyltransferase / IMP cyclohydrolase: purH (AWM73_05050).
IMP <=> Xanthosine 5'-phosphate. IMP + NAD+ + H2O <=> Xanthosine 5'-phosphate + NADH + H+ (R01130, EC 1.1.1.205). Catalysed by IMP dehydrogenase: AWM73_02705.
Xanthosine 5'-phosphate <=> Xanthine. Xanthosine 5'-phosphate + Diphosphate <=> Xanthine + 5-Phospho-alpha-D-ribose 1-diphosphate (R02142, EC 2.4.2.22, 2.4.2.8). Catalysed by hypoxanthine phosphoribosyltransferase: AWM73_04060, AWM73_07040; xanthine phosphoribosyltransferase: AWM73_06375.
L-Asparagine <=> L-Aspartate. L-Asparagine + H2O <=> L-Aspartate + Ammonia (R00485, EC 3.5.1.1). Catalysed by L-asparaginase: AWM73_08875.
(S)-Lactate <=> Pyruvate. (S)-Lactate + NAD+ <=> Pyruvate + NADH + H+ (R00703, EC 1.1.1.27). Catalysed by L-lactate dehydrogenase: ldh (AWM73_05000), AWM73_06725.
Ethanol <=> Acetaldehyde. Ethanol + NAD+ <=> Acetaldehyde + NADH + H+ (R00754, EC 1.1.1.1). Catalysed by acetaldehyde dehydrogenase / alcohol dehydrogenase: AWM73_00170.
5-Phosphoribosylamine <=> 5-Phospho-alpha-D-ribose 1-diphosphate. 5-Phosphoribosylamine + Diphosphate + L-Glutamate <=> L-Glutamine + 5-Phospho-alpha-D-ribose 1-diphosphate + H2O (R01072, EC 2.4.2.14). Catalysed by amidophosphoribosyltransferase: AWM73_05065.
L-Leucine <=> 4-Methyl-2-oxopentanoate. L-Leucine + 2-Oxoglutarate <=> 4-Methyl-2-oxopentanoate + L-Glutamate (R01090, EC 2.6.1.42). Catalysed by branched-chain amino acid aminotransferase: AWM73_08440.
beta-D-Glucose <=> beta-D-Glucose 6-phosphate. ATP + beta-D-Glucose <=> ADP + beta-D-Glucose 6-phosphate (R01600, EC 2.7.1.2). Catalysed by glucokinase: AWM73_02450.
Apo-[acyl-carrier protein] <=> Acyl-carrier protein. CoA + Apo-[acyl-carrier protein] <=> Adenosine 3',5'-bisphosphate + Acyl-carrier protein (R01625, EC 2.7.8.7). Catalysed by holo-[acyl-carrier protein] synthase: AWM73_07200.
alpha-D-Glucose <=> alpha-D-Glucose 6-phosphate. ATP + alpha-D-Glucose <=> ADP + alpha-D-Glucose 6-phosphate (R01786, EC 2.7.1.2). Catalysed by glucokinase: AWM73_02450.
Bilirubin beta-diglucuronide <=> D-Urobilinogen. Bilirubin beta-diglucuronide + 2 H2O + 3 Reduced acceptor <=> D-Urobilinogen + 2 D-Glucuronate + 3 Acceptor (R04979, EC 3.2.1.31). Catalysed by beta-glucuronidase: AWM73_01110.
(S)-3-Hydroxybutanoyl-CoA <=> Crotonoyl-CoA. (S)-3-Hydroxybutanoyl-CoA <=> Crotonoyl-CoA + H2O (R03026, EC 4.2.1.150). Catalysed by short-chain-enoyl-CoA hydratase: AWM73_02310, AWM73_04080.
Links (S)-2-Methylbutanoyl-CoA and CoA. (S)-2-Methylbutanoyl-CoA + Enzyme N6-(dihydrolipoyl)lysine <=> CoA + [Dihydrolipoyllysine-residue (2-methylpropanoyl)transferase] S-(2-methylbutanoyl)dihydrolipoyllysine (R03174, EC 2.3.1.168). Catalysed by 2-oxoisovalerate dehydrogenase E2 component (dihydrolipoyl transacylase): AWM73_08805.
5-Phosphoribosylamine <=> 5'-Phosphoribosylglycinamide. ATP + 5-Phosphoribosylamine + Glycine <=> ADP + Orthophosphate + 5'-Phosphoribosylglycinamide (R04144, EC 6.3.4.13). Catalysed by phosphoribosylamine---glycine ligase: AWM73_05045.
5'-Phosphoribosylglycinamide <=> 5'-Phosphoribosyl-N-formylglycinamide. 10-Formyltetrahydrofolate + 5'-Phosphoribosylglycinamide <=> Tetrahydrofolate + 5'-Phosphoribosyl-N-formylglycinamide (R04325, EC 2.1.2.2). Catalysed by phosphoribosylglycinamide formyltransferase 1: AWM73_05055.
5'-Phosphoribosyl-N-formylglycinamide <=> 2-(Formamido)-N1-(5'-phosphoribosyl)acetamidine. ATP + 5'-Phosphoribosyl-N-formylglycinamide + L-Glutamine + H2O <=> ADP + Orthophosphate + 2-(Formamido)-N1-(5'-phosphoribosyl)acetamidine + L-Glutamate (R04463, EC 6.3.5.3). Catalysed by phosphoribosylformylglycinamidine synthase subunit PurS: AWM73_05080; phosphoribosylformylglycinamidine synthase subunit PurQ / glutaminase: AWM73_05075; phosphoribosylformylglycinamidine synthase subunit PurL: AWM73_05070.
2-(Formamido)-N1-(5'-phosphoribosyl)acetamidine <=> Aminoimidazole ribotide. ATP + 2-(Formamido)-N1-(5'-phosphoribosyl)acetamidine <=> ADP + Orthophosphate + Aminoimidazole ribotide (R04208, EC 6.3.3.1). Catalysed by phosphoribosylformylglycinamidine cyclo-ligase: AWM73_05060.
Aminoimidazole ribotide <=> 5-Carboxyamino-1-(5-phospho-D-ribosyl)imidazole. ATP + Aminoimidazole ribotide + HCO3- <=> ADP + Orthophosphate + 5-Carboxyamino-1-(5-phospho-D-ribosyl)imidazole (R07404, EC 6.3.4.18). Catalysed by 5-(carboxyamino)imidazole ribonucleotide synthase: AWM73_05090.
5-Carboxyamino-1-(5-phospho-D-ribosyl)imidazole <=> 1-(5-Phospho-D-ribosyl)-5-amino-4-imidazolecarboxylate (R07405, EC 5.4.99.18). Catalysed by 5-(carboxyamino)imidazole ribonucleotide mutase: AWM73_05095.
1-(5-Phospho-D-ribosyl)-5-amino-4-imidazolecarboxylate <=> 1-(5'-Phosphoribosyl)-5-amino-4-(N-succinocarboxamide)-imidazole. ATP + 1-(5-Phospho-D-ribosyl)-5-amino-4-imidazolecarboxylate + L-Aspartate <=> ADP + Orthophosphate + 1-(5'-Phosphoribosyl)-5-amino-4-(N-succinocarboxamide)-imidazole (R04591, EC 6.3.2.6). Catalysed by phosphoribosylaminoimidazole-succinocarboxamide synthase: AWM73_05085.
1-(5'-Phosphoribosyl)-5-amino-4-(N-succinocarboxamide)-imidazole <=> 1-(5'-Phosphoribosyl)-5-amino-4-imidazolecarboxamide. 1-(5'-Phosphoribosyl)-5-amino-4-(N-succinocarboxamide)-imidazole <=> Fumarate + 1-(5'-Phosphoribosyl)-5-amino-4-imidazolecarboxamide (R04559, EC 4.3.2.2). Catalysed by adenylosuccinate lyase: AWM73_00925, AWM73_05040.
1-(5'-Phosphoribosyl)-5-amino-4-imidazolecarboxamide <=> 1-(5'-Phosphoribosyl)-5-formamido-4-imidazolecarboxamide. 10-Formyltetrahydrofolate + 1-(5'-Phosphoribosyl)-5-amino-4-imidazolecarboxamide <=> Tetrahydrofolate + 1-(5'-Phosphoribosyl)-5-formamido-4-imidazolecarboxamide (R04560, EC 2.1.2.3). Catalysed by phosphoribosylaminoimidazolecarboxamide formyltransferase / IMP cyclohydrolase: purH.
UDP-glucose <=> D-Glucose 1-phosphate. UTP + D-Glucose 1-phosphate <=> Diphosphate + UDP-glucose (R00289, EC 2.7.7.9). Catalysed by UTP--glucose-1-phosphate uridylyltransferase: AWM73_06280, AWM73_07745.
Sucrose <=> D-Fructose. Sucrose + H2O <=> D-Fructose + D-Glucose (R00801, EC 3.2.1.26). Catalysed by beta-fructofuranosidase: AWM73_06395.
Links UDP-glucose and UDP-6-sulfoquinovose. UDP-glucose + Sulfite <=> UDP-6-sulfoquinovose + H2O (R05775, EC 3.13.1.1). Catalysed by UDP-sulfoquinovose synthase: AWM73_00745.
(S)-3-Methyl-2-oxopentanoic acid + Enzyme N6-(lipoyl)lysine <=> [Dihydrolipoyllysine-residue (2-methylpropanoyl)transferase] S-(2-methylbutanoyl)dihydrolipoyllysine + CO2 (R04225, EC 1.2.4.4). Catalysed by 2-oxoisovalerate dehydrogenase E1 component subunit alpha: AWM73_08795; 2-oxoisovalerate dehydrogenase E1 component subunit beta: AWM73_08800.
Enzyme N6-(dihydrolipoyl)lysine + NAD+ <=> Enzyme N6-(lipoyl)lysine + NADH + H+ (R07618, EC 1.8.1.4). Catalysed by dihydrolipoyl dehydrogenase: AWM73_01945, AWM73_02335, AWM73_08790.

Other genes on the map
AWM73_00255: pyruvate, phosphate dikinase [K01006; EC 2.7.9.1]
AWM73_02175: phosphate acyltransferase [K03621; EC 2.3.1.274]
AWM73_01215: LOR/SDH bifunctional protein [K28013; EC 4.3.1.12]
AWM73_01220: LOR/SDH bifunctional protein [K28013; EC 4.3.1.12]

Modules complete in this genome
Cysteine biosynthesis, serine => cysteine (M00021)
C10-C20 isoprenoid biosynthesis, bacteria (M00364)
Threonine biosynthesis, aspartate => homoserine => threonine (M00018)
